Glycine, serine, alanine, and threonine metabolism in Lactobacillus brevis subsp. gravesensis ATCC 27305
Subsystem of AGORA 1.03 Lactobacillus brevis subsp. gravesensis ATCC 27305, a genome-scale metabolic model of Lactobacillus brevis subsp. gravesensis ATCC 27305. It holds 20 reactions and 28 genes.

1. L-2-amino-3-oxobutanoate decarboxylation (spontaneous), EC 1.1.1.381
   L-2-amino-3-oxobutanoic acid + H+ → ammonioacetone + CO2  (cytosol)

2. aspartate kinase, irreversible
   L-aspartate(1-) + ATP → 4-Phospho-L-aspartate + ADP  (cytosol)
   Genes: 525310.3.peg.1125 or 525310.3.peg.1529 or 525310.3.peg.1938

3. aspartate-semialdehyde dehydrogenase, EC 1.2.1.11
   L-Aspartate 4-semialdehyde + NADP+ + phosphate ⇌ 4-Phospho-L-aspartate + H+ + NADPH  (cytosol)
   Genes: 525310.3.peg.1537

4. betaine-aldehyde dehydrogenase, EC 1.2.1.8
   betaine aldehyde + H2O + NAD+ → glycine betaine + 2 H+ + NADH  (cytosol)
   Genes: 525310.3.peg.2444

5. betaine-aldehyde dehydrogenase, EC 1.2.1.8
   betaine aldehyde + H2O + NADP+ → glycine betaine + 2 H+ + NADPH  (cytosol)
   Genes: 525310.3.peg.2444

6. glycine cleavage complex, EC 2.1.2.10
   S-Aminomethyldihydrolipoylprotein + 5,6,7,8-Tetrahydrofolate → Dihydrolipolprotein + 5,10-Methylenetetrahydrofolate + Ammonium  (cytosol)
   Genes: 525310.3.peg.124 or 525310.3.peg.1458 or 525310.3.peg.2021 or 525310.3.peg.301

7. glycine-cleavage complex, EC 1.8.1.4
   Dihydrolipolprotein + NAD+ → H+ + Lipoylprotein + NADH  (cytosol)
   Genes: 525310.3.peg.124 or 525310.3.peg.124 or 525310.3.peg.1458 or 525310.3.peg.1458 or 525310.3.peg.2021 or 525310.3.peg.2021 or 525310.3.peg.301 or 525310.3.peg.301

8. Glycine Hydroxymethyltransferase, Reversible, EC 2.1.2.1
   L-serine + 5,6,7,8-Tetrahydrofolate ⇌ Glycine + H2O + 5,10-Methylenetetrahydrofolate  (cytosol)
   Genes: 525310.3.peg.2006

9. homoserine dehydrogenase (NADH)
   L-homoserine + NAD+ ⇌ L-Aspartate 4-semialdehyde + H+ + NADH  (cytosol)
   Genes: 525310.3.peg.1126

10. homoserine dehydrogenase (NADPH), EC 1.1.1.3
   L-homoserine + NADP+ ⇌ L-Aspartate 4-semialdehyde + H+ + NADPH  (cytosol)
   Genes: 525310.3.peg.1126

11. homoserine kinase, EC 2.7.1.39
   ATP + L-homoserine → ADP + H+ + O-phosphonato-L-homoserine(2-)  (cytosol)
   Genes: 525310.3.peg.1128 or 525310.3.peg.2610 or 525310.3.peg.2684

12. Threonine Synthase, EC 4.2.3.1
   H2O + O-phosphonato-L-homoserine(2-) → phosphate + L-threonine  (cytosol)
   Genes: 525310.3.peg.1127

13. L-Threonine Deaminase, EC 4.3.1.19
   L-threonine → 2-Oxobutanoate + Ammonium  (cytosol)
   Genes: 525310.3.peg.1462

14. 3-Phospho-D-glycerateNAD+ 2-oxidoreductase
   3-Phospho-D-glycerate + NAD+ ⇌ 3-phosphonatooxypyruvate(3-) + H+ + NADH  (cytosol)
   Genes: 525310.3.peg.1397 or 525310.3.peg.1600 or 525310.3.peg.1739 or 525310.3.peg.1945 or 525310.3.peg.2300 or 525310.3.peg.891 or 525310.3.peg.934 or 525310.3.peg.97

15. Phosphoserine Transaminase, EC 2.6.1.52
   3-phosphonatooxypyruvate(3-) + L-glutamate(1-) → 2-Oxoglutarate + O-Phospho-L-serine  (cytosol)
   Genes: 525310.3.peg.98

16. Phosphoserine Phosphatase (L-Serine), EC 3.1.3.3
   H2O + O-Phospho-L-serine → phosphate + L-serine  (cytosol)

17. serine-pyruvate aminotransferase, EC 2.6.1.51
   pyruvate + L-serine ⇌ L-alanine + 3-hydroxypyruvate  (cytosol)
   Genes: 525310.3.peg.1652

18. glycerate dehydrogenase
   H+ + 3-hydroxypyruvate + NADH ⇌ D-glycerate + NAD+  (cytosol)
   Genes: 525310.3.peg.1301

19. Glycerate dehydrogenase (NADP)
   H+ + 3-hydroxypyruvate + NADPH ⇌ D-glycerate + NADP+  (cytosol)
   Genes: 525310.3.peg.1301

20. d_Serine deaminase, EC 4.3.1.18
   D-serine → Ammonium + pyruvate  (cytosol)
   Genes: 525310.3.peg.1043

Genes: 525310.3.peg.1537, 525310.3.peg.1125, 525310.3.peg.1529, 525310.3.peg.1938, 525310.3.peg.2444, 525310.3.peg.124, 525310.3.peg.1458, 525310.3.peg.2021, 525310.3.peg.301, 525310.3.peg.2006, 525310.3.peg.1301, 525310.3.peg.1126, 525310.3.peg.1128, 525310.3.peg.2610, 525310.3.peg.2684, 525310.3.peg.1397, 525310.3.peg.1600, 525310.3.peg.1739, 525310.3.peg.1945, 525310.3.peg.2300, 525310.3.peg.891, 525310.3.peg.934, 525310.3.peg.97, 525310.3.peg.98, 525310.3.peg.1043, 525310.3.peg.1652, 525310.3.peg.1462, 525310.3.peg.1127